Pathway: Microbial metabolism in diverse environments - Bacillus sp. BH072 (part 1 of 2)
KEGG pathway bacb01120
Organism: Bacillus sp. BH072 (Prokaryotes > Bacteria > Bacilli > Bacillus)
Projected from a reference pathway through KEGG orthologs, so not all of it need apply to this organism.
Class: Pathway map

[Pentose phosphate pathway (Pentose phosphate cycle) (module M00004, complete in this genome)]
1. beta-D-Glucose 6-phosphate <=> D-Glucono-1,5-lactone 6-phosphate. beta-D-Glucose 6-phosphate + NADP+ <=> D-Glucono-1,5-lactone 6-phosphate + NADPH + H+ (R02736, EC 1.1.1.363, 1.1.1.49). Catalysed by glucose-6-phosphate 1-dehydrogenase: OY17_14350. Alternatively: beta-D-Glucose 6-phosphate + NAD+ <=> D-Glucono-1,5-lactone 6-phosphate + NADH + H+ (R10907, EC 1.1.1.363). Catalysed by glucose-6-phosphate 1-dehydrogenase: OY17_14350.
2. D-Glucono-1,5-lactone 6-phosphate <=> 6-Phospho-D-gluconate. D-Glucono-1,5-lactone 6-phosphate + H2O <=> 6-Phospho-D-gluconate (R02035, EC 3.1.1.31). Catalysed by 6-phosphogluconolactonase: OY17_09530.
3. 6-Phospho-D-gluconate <=> D-Ribulose 5-phosphate. 6-Phospho-D-gluconate + NADP+ <=> D-Ribulose 5-phosphate + CO2 + NADPH + H+ (R01528, EC 1.1.1.44). Catalysed by 6-phosphogluconate dehydrogenase: OY17_14355. Alternatively: 6-Phospho-D-gluconate + NAD+ <=> D-Ribulose 5-phosphate + CO2 + NADH + H+ (R10221, EC 1.1.1.343). Catalysed by 6-phosphogluconate dehydrogenase: OY17_14355.
4. D-Ribulose 5-phosphate <=> D-Xylulose 5-phosphate (R01529, EC 5.1.3.1). Catalysed by ribulose-phosphate 3-epimerase: OY17_10890.
5. From the product of step 3: D-Ribulose 5-phosphate <=> D-Ribose 5-phosphate. D-Ribose 5-phosphate <=> D-Ribulose 5-phosphate (R01056, EC 5.3.1.6). Catalysed by ribose 5-phosphate isomerase B: OY17_00715.
6. D-Ribose 5-phosphate + D-Xylulose 5-phosphate <=> Sedoheptulose 7-phosphate + D-Glyceraldehyde 3-phosphate. Sedoheptulose 7-phosphate + D-Glyceraldehyde 3-phosphate <=> D-Ribose 5-phosphate + D-Xylulose 5-phosphate (R01641, EC 2.2.1.1). Catalysed by transketolase: OY17_11990.
7. Sedoheptulose 7-phosphate + D-Glyceraldehyde 3-phosphate <=> D-Erythrose 4-phosphate + D-Fructose 6-phosphate (R08575, EC 2.2.1.2). Catalysed by transaldolase: OY17_00810.
8. D-Erythrose 4-phosphate + D-Xylulose 5-phosphate <=> D-Fructose 6-phosphate + D-Glyceraldehyde 3-phosphate. D-Fructose 6-phosphate + D-Glyceraldehyde 3-phosphate <=> D-Erythrose 4-phosphate + D-Xylulose 5-phosphate (R01067, EC 2.2.1.1). Catalysed by transketolase: OY17_11990.
9. D-Fructose 6-phosphate <=> alpha-D-Glucose 6-phosphate. alpha-D-Glucose 6-phosphate <=> D-Fructose 6-phosphate (R13199, EC 5.3.1.9). Catalysed by glucose-6-phosphate isomerase: OY17_17530.
10. alpha-D-Glucose 6-phosphate <=> beta-D-Glucose 6-phosphate (R02739, EC 5.3.1.9). Catalysed by glucose-6-phosphate isomerase: OY17_17530.

[Galacturonate degradation, bacteria, galacturonate => pyruvate + glyceraldehyde-3P (module M00631, complete in this genome)]
1. D-Galacturonate <=> D-Tagaturonate (R01983, EC 5.3.1.12). Catalysed by glucuronate isomerase: OY17_09295.
2. D-Tagaturonate <=> D-Altronate. D-Altronate + NAD+ <=> D-Tagaturonate + NADH + H+ (R02555, EC 1.1.1.58). Catalysed by tagaturonate reductase: OY17_09310.
3. D-Altronate <=> 2-Dehydro-3-deoxy-D-gluconate. D-Altronate <=> 2-Dehydro-3-deoxy-D-gluconate + H2O (R01540, EC 4.2.1.7). Catalysed by altronate hydrolase: OY17_09315.
4. 2-Dehydro-3-deoxy-D-gluconate <=> 2-Dehydro-3-deoxy-6-phospho-D-gluconate. ATP + 2-Dehydro-3-deoxy-D-gluconate <=> ADP + 2-Dehydro-3-deoxy-6-phospho-D-gluconate (R01541, EC 2.7.1.45). Catalysed by 2-dehydro-3-deoxygluconokinase: OY17_12115.
5. 2-Dehydro-3-deoxy-6-phospho-D-gluconate <=> Pyruvate + D-Glyceraldehyde 3-phosphate. 2-Dehydro-3-deoxy-6-phospho-D-gluconate <=> D-Glyceraldehyde 3-phosphate + Pyruvate (R05605, EC 4.1.2.14). Catalysed by 2-dehydro-3-deoxyphosphogluconate aldolase / (4S)-4-hydroxy-2-oxoglutarate aldolase: OY17_12125.

[Methylcitrate cycle (module M00982, complete in this genome)]
1. Oxaloacetate + Propanoyl-CoA <=> 2-Methylcitrate. 2-Methylcitrate + CoA <=> Propanoyl-CoA + Oxaloacetate + H2O (R00931, EC 2.3.3.5). Catalysed by 2-methylcitrate synthase: OY17_16395.
2. 2-Methylcitrate <=> 2-Methyl-trans-aconitate. Reaction R11263. No gene is listed for this step.
3. 2-Methyl-trans-aconitate <=> (Z)-But-2-ene-1,2,3-tricarboxylate. Reaction R11264. No gene is listed for this step.
* Alternative to steps 2-3: 2-Methylcitrate <=> (Z)-But-2-ene-1,2,3-tricarboxylate. 2-Methylcitrate <=> (Z)-But-2-ene-1,2,3-tricarboxylate + H2O (R04424, EC 4.2.1.79). Catalysed by 2-methylcitrate dehydratase: prpD (OY17_14475).
4. (Z)-But-2-ene-1,2,3-tricarboxylate <=> (2S,3R)-3-Hydroxybutane-1,2,3-tricarboxylate. (2S,3R)-3-Hydroxybutane-1,2,3-tricarboxylate <=> (Z)-But-2-ene-1,2,3-tricarboxylate + H2O (R04425, EC 4.2.1.99). Catalysed by aconitate hydratase A / 2-methylisocitrate dehydratase: OY17_12045.
5. (2S,3R)-3-Hydroxybutane-1,2,3-tricarboxylate <=> Succinate. (2S,3R)-3-Hydroxybutane-1,2,3-tricarboxylate <=> Pyruvate + Succinate (R00409, EC 4.1.3.30). Catalysed by methylisocitrate lyase: OY17_14470.
6. Succinate <=> Fumarate. Quinone + Succinate <=> Hydroquinone + Fumarate (R02164, EC 1.3.5.1). Catalysed by succinate dehydrogenase flavoprotein subunit: sdhA (OY17_16060); succinate dehydrogenase iron-sulfur subunit: sdhB (OY17_16055); succinate dehydrogenase cytochrome b subunit: OY17_16065.
7. Fumarate <=> (S)-Malate. (S)-Malate <=> Fumarate + H2O (R01082, EC 4.2.1.2). Catalysed by fumarate hydratase, class II: OY17_18400.
8. (S)-Malate <=> Oxaloacetate. (S)-Malate + NAD+ <=> Oxaloacetate + NADH + H+ (R00342, EC 1.1.1.37). Catalysed by malate dehydrogenase: OY17_16385.

[Formaldehyde assimilation, ribulose monophosphate pathway (module M00345, complete in this genome)]
1. D-Ribulose 5-phosphate + Formaldehyde <=> D-arabino-Hex-3-ulose 6-phosphate (R05338, EC 4.1.2.43). Catalysed by 3-hexulose-6-phosphate synthase: OY17_04480.
2. D-arabino-Hex-3-ulose 6-phosphate <=> D-Fructose 6-phosphate (R05339, EC 5.3.1.27). Catalysed by 6-phospho-3-hexuloisomerase: OY17_04475.
3. D-Fructose 6-phosphate <=> D-Fructose 1,6-bisphosphate. ATP + D-Fructose 6-phosphate <=> ADP + D-Fructose 1,6-bisphosphate (R00756, EC 2.7.1.11). Catalysed by 6-phosphofructokinase 1: OY17_16435.
4. D-Fructose 1,6-bisphosphate <=> D-Glyceraldehyde 3-phosphate. D-Fructose 1,6-bisphosphate <=> Glycerone phosphate + D-Glyceraldehyde 3-phosphate (R01068, EC 4.1.2.13). Catalysed by fructose-bisphosphate aldolase, class II: OY17_00815.

[Assimilatory sulfate reduction, sulfate => H2S (module M00176, complete in this genome)]
1. Sulfate <=> Adenylyl sulfate. ATP + Sulfate <=> Diphosphate + Adenylyl sulfate (R00529, EC 2.7.7.4). Catalysed by sulfate adenylyltransferase: sat (OY17_10785).
2. Adenylyl sulfate <=> 3'-Phosphoadenylyl sulfate. ATP + Adenylyl sulfate <=> ADP + 3'-Phosphoadenylyl sulfate (R00509, EC 2.7.1.25). Catalysed by adenylylsulfate kinase: OY17_10790.
3. 3'-Phosphoadenylyl sulfate <=> Sulfite. Thioredoxin + 3'-Phosphoadenylyl sulfate <=> Thioredoxin disulfide + Sulfite + Adenosine 3',5'-bisphosphate (R02021, EC 1.8.4.8). Catalysed by phosphoadenosine phosphosulfate reductase: OY17_10775.
4. Sulfite <=> Hydrogen sulfide. Hydrogen sulfide + 3 NADP+ + 3 H2O <=> Sulfite + 3 NADPH + 3 H+ (R00858, EC 1.8.1.2). Catalysed by sulfite reductase (NADPH) flavoprotein alpha-component: OY17_18630; sulfite reductase (NADPH) hemoprotein beta-component: OY17_18625.

[Assimilatory nitrate reduction, nitrate => ammonia (module M00531, complete in this genome)]
1. Nitrate <=> Nitrite. Nitrite + Acceptor + H2O <=> Nitrate + Reduced acceptor (R00798, EC 1.7.99.-). Catalysed by nitrate reductase / nitrite oxidoreductase, alpha subunit: narZ (OY17_00890); nitrate reductase / nitrite oxidoreductase, beta subunit: narH (OY17_00885); assimilatory nitrate reductase catalytic subunit: OY17_04425; nitrate reductase gamma subunit: OY17_00875.
2. Nitrite <=> Ammonia. Ammonia + 3 NAD+ + 2 H2O <=> Nitrite + 3 NADH + 3 H+ (R00787, EC 1.7.1.4). Catalysed by nitrite reductase [NAD(P)H] small subunit: OY17_04415; nitrite reductase [NAD(P)H] large subunit: OY17_04420, OY17_04430. Alternatively: Ammonia + 3 NADP+ + 2 H2O <=> Nitrite + 3 NADPH + 3 H+ (R00789, EC 1.7.1.4). Catalysed by nitrite reductase [NAD(P)H] small subunit: OY17_04415; nitrite reductase [NAD(P)H] large subunit: OY17_04420, OY17_04430.

[Phosphate acetyltransferase-acetate kinase pathway, acetyl-CoA => acetate (module M00579, complete in this genome)]
1. Acetyl-CoA <=> Acetyl phosphate. Acetyl-CoA + Orthophosphate <=> CoA + Acetyl phosphate (R00230, EC 2.3.1.8). Catalysed by phosphate acetyltransferase: eutD (OY17_01090).
2. Acetyl phosphate <=> Acetate. ATP + Acetate <=> ADP + Acetyl phosphate (R00315, EC 2.7.2.1). Catalysed by acetate kinase: OY17_16520.

[Reductive pentose phosphate cycle (Calvin cycle) (module M00165, partly present)]
1. CO2 + D-Ribulose 1,5-bisphosphate <=> 3-Phospho-D-glycerate. Reaction R00024. No gene is listed for this step.
2. 3-Phospho-D-glycerate <=> 3-Phospho-D-glyceroyl phosphate. ATP + 3-Phospho-D-glycerate <=> ADP + 3-Phospho-D-glyceroyl phosphate (R01512, EC 2.7.2.3). Catalysed by phosphoglycerate kinase: pgk (OY17_18910).
3. 3-Phospho-D-glyceroyl phosphate <=> D-Glyceraldehyde 3-phosphate. D-Glyceraldehyde 3-phosphate + Orthophosphate + NAD+ <=> 3-Phospho-D-glyceroyl phosphate + NADH + H+ (R01061, EC 1.2.1.12, 1.2.1.59). Catalysed by glyceraldehyde 3-phosphate dehydrogenase (phosphorylating): OY17_18920; glyceraldehyde-3-phosphate dehydrogenase (NAD(P)+) (phosphorylating): OY17_16335. Alternatively: D-Glyceraldehyde 3-phosphate + Orthophosphate + NADP+ <=> 3-Phospho-D-glyceroyl phosphate + NADPH + H+ (R01063, EC 1.2.1.59). Catalysed by glyceraldehyde-3-phosphate dehydrogenase (NAD(P)+) (phosphorylating): OY17_16335.
4. D-Glyceraldehyde 3-phosphate <=> Glycerone phosphate (R01015, EC 5.3.1.1). Catalysed by triosephosphate isomerase (TIM): tpiA (OY17_18905).
5. D-Glyceraldehyde 3-phosphate + Glycerone phosphate <=> D-Fructose 1,6-bisphosphate. Reaction R01068 (OY17_00815), as in step 4 of module M00345.
6. D-Fructose 1,6-bisphosphate <=> D-Fructose 6-phosphate. D-Fructose 1,6-bisphosphate + H2O <=> D-Fructose 6-phosphate + Orthophosphate (R00762, EC 3.1.3.11). Catalysed by fructose-1,6-bisphosphatase II: glpX (OY17_00800); fructose-1,6-bisphosphatase III: OY17_02175.
7. D-Fructose 6-phosphate + D-Glyceraldehyde 3-phosphate <=> D-Erythrose 4-phosphate + D-Xylulose 5-phosphate. Reaction R01067 (OY17_11990), as in step 8 of module M00004.
8. D-Erythrose 4-phosphate + Glycerone phosphate <=> Sedoheptulose 1,7-bisphosphate. Sedoheptulose 1,7-bisphosphate <=> Glycerone phosphate + D-Erythrose 4-phosphate (R01829, EC 4.1.2.13). Catalysed by fructose-bisphosphate aldolase, class II: OY17_00815.
9. From the product of step 7: D-Erythrose 4-phosphate + D-Fructose 6-phosphate <=> Sedoheptulose 7-phosphate + D-Glyceraldehyde 3-phosphate. Reaction R08575 (OY17_00810), as in step 7 of module M00004.
10. From the product of step 8: Sedoheptulose 1,7-bisphosphate <=> Sedoheptulose 7-phosphate. Reaction R01845. No gene is listed for this step.
11. Sedoheptulose 7-phosphate + D-Glyceraldehyde 3-phosphate <=> D-Ribose 5-phosphate + D-Xylulose 5-phosphate. Reaction R01641 (OY17_11990), as in step 6 of module M00004.
12. D-Ribose 5-phosphate <=> D-Ribulose 5-phosphate. Reaction R01056 (OY17_00715), as in step 5 of module M00004.
13. From the product of step 11: D-Xylulose 5-phosphate <=> D-Ribulose 5-phosphate. Reaction R01529 (OY17_10890), as in step 4 of module M00004.
14. D-Ribulose 5-phosphate <=> D-Ribulose 1,5-bisphosphate. Reaction R01523. No gene is listed for this step.

[Reductive citrate cycle (Arnon-Buchanan cycle) (module M00173, partly present)]
1. Acetyl-CoA <=> Pyruvate. Reaction R01196 or R10866. No gene is listed for this step.
2. Pyruvate <=> Phosphoenolpyruvate. Reaction R00199 or R00206. No gene is listed for this step.
3. Phosphoenolpyruvate <=> Oxaloacetate. Reaction R00345. No gene is listed for this step.
* Alternative to steps 2-3: Pyruvate <=> Oxaloacetate. ATP + Pyruvate + HCO3- <=> ADP + Orthophosphate + Oxaloacetate (R00344, EC 6.4.1.1). Catalysed by pyruvate carboxylase: OY17_10435.
4. Oxaloacetate <=> (S)-Malate. Reaction R00342 (OY17_16385), as in step 8 of module M00982.
5. (S)-Malate <=> Fumarate. Reaction R01082 (OY17_18400), as in step 7 of module M00982.
6. Fumarate <=> Succinate. Reaction R02164 (sdhA, sdhB, OY17_16065), as in step 6 of module M00982.
7. Succinate <=> Succinyl-CoA. ATP + Succinate + CoA <=> ADP + Orthophosphate + Succinyl-CoA (R00405, EC 6.2.1.5). Catalysed by succinyl-CoA synthetase alpha subunit: OY17_11045; succinyl-CoA synthetase beta subunit: sucC (OY17_11040).
8. Succinyl-CoA <=> 2-Oxoglutarate. Reaction R01197. No gene is listed for this step.
9. 2-Oxoglutarate <=> Isocitrate. Isocitrate + NADP+ <=> 2-Oxoglutarate + CO2 + NADPH + H+ (R00267, EC 1.1.1.42). Catalysed by isocitrate dehydrogenase: OY17_16390.
10. Isocitrate <=> cis-Aconitate. Isocitrate <=> cis-Aconitate + H2O (R01900, EC 4.2.1.3). Catalysed by aconitate hydratase A / 2-methylisocitrate dehydratase: OY17_12045.
11. cis-Aconitate <=> Citrate. Citrate <=> cis-Aconitate + H2O (R01325, EC 4.2.1.3). Catalysed by aconitate hydratase A / 2-methylisocitrate dehydratase: OY17_12045.
12. Citrate <=> (3S)-Citryl-CoA. Reaction R01322. No gene is listed for this step.
13. (3S)-Citryl-CoA <=> Oxaloacetate + Acetyl-CoA. Reaction R00354. No gene is listed for this step.

[Further reactions]
* Acetyl-CoA <=> Malonyl-CoA. ATP + Acetyl-CoA + HCO3- <=> ADP + Orthophosphate + Malonyl-CoA (R00742, EC 6.4.1.2). Catalysed by acetyl-CoA carboxylase, biotin carboxylase subunit: OY17_12320, OY17_14610; acetyl-CoA carboxylase carboxyl transferase subunit alpha: OY17_16440; acetyl-CoA carboxylase carboxyl transferase subunit beta: OY17_16445; acetyl-CoA carboxylase biotin carboxyl carrier protein: OY17_12315, OY17_14615.
* Propenoyl-CoA <=> Propanoyl-CoA. Propanoyl-CoA + NADP+ <=> Propenoyl-CoA + NADPH + H+ (R00919, EC 1.3.1.-). Catalysed by acrylyl-CoA reductase (NADPH): OY17_05755.
* Propanoyl-CoA <=> (S)-Methylmalonyl-CoA. ATP + Propanoyl-CoA + HCO3- <=> ADP + Orthophosphate + (S)-Methylmalonyl-CoA (R01859, EC 6.4.1.3). Catalysed by propionyl-CoA carboxylase beta subunit: OY17_14380.
* (S)-Methylmalonyl-CoA <=> (R)-Methylmalonyl-CoA. (R)-Methylmalonyl-CoA <=> (S)-Methylmalonyl-CoA (R02765, EC 5.1.99.1). Catalysed by methylmalonyl-CoA/ethylmalonyl-CoA epimerase: OY17_14385.
* Crotonoyl-CoA <=> (S)-3-Hydroxybutanoyl-CoA. (S)-3-Hydroxybutanoyl-CoA <=> Crotonoyl-CoA + H2O (R03026, EC 4.2.1.17). Catalysed by enoyl-CoA hydratase: OY17_16105.
* (S)-3-Hydroxybutanoyl-CoA <=> Acetoacetyl-CoA. (S)-3-Hydroxybutanoyl-CoA + NAD+ <=> Acetoacetyl-CoA + NADH + H+ (R01975, EC 1.1.1.35). Catalysed by 3-hydroxyacyl-CoA dehydrogenase: OY17_18300.
* Acetoacetyl-CoA <=> Acetyl-CoA. 2 Acetyl-CoA <=> CoA + Acetoacetyl-CoA (R00238, EC 2.3.1.16, 2.3.1.9). Catalysed by acetyl-CoA C-acetyltransferase: OY17_07955, OY17_14495; acetyl-CoA acyltransferase: OY17_18295.
* Catechol <=> 2-Hydroxymuconate semialdehyde. Catechol + Oxygen <=> 2-Hydroxymuconate semialdehyde (R00816, EC 1.13.11.2). Catalysed by catechol 2,3-dioxygenase: OY17_06860.
* 2-Hydroxymuconate <=> gamma-Oxalocrotonate (R03966, EC 5.3.2.6). Catalysed by 4-oxalocrotonate tautomerase: OY17_01000.
* 4-Methylcatechol <=> 2-Hydroxy-5-methyl-cis,cis-muconic semialdehyde. 4-Methylcatechol + Oxygen <=> 2-Hydroxy-5-methyl-cis,cis-muconic semialdehyde (R05295, EC 1.13.11.2). Catalysed by catechol 2,3-dioxygenase: OY17_06860.
* 2-Hydroxy-5-methyl-cis,cis-muconate <=> 2-Oxo-5-methyl-cis-muconate (R05389, EC 5.3.2.6). Catalysed by 4-oxalocrotonate tautomerase: OY17_01000.
* (2S)-Ethylmalonyl-CoA <=> (2R)-Ethylmalonyl-CoA (R09979, EC 5.1.99.1). Catalysed by methylmalonyl-CoA/ethylmalonyl-CoA epimerase: OY17_14385.
* Oxaloacetate + Acetyl-CoA <=> Citrate. Citrate + CoA <=> Acetyl-CoA + H2O + Oxaloacetate (R00351, EC 2.3.3.1, 2.3.3.5). Catalysed by citrate synthase: OY17_07530, OY17_14480; 2-methylcitrate synthase: OY17_16395.
* Isocitrate <=> Oxalosuccinate. Isocitrate + NADP+ <=> Oxalosuccinate + NADPH + H+ (R01899, EC 1.1.1.42). Catalysed by isocitrate dehydrogenase: OY17_16390.
* Oxalosuccinate <=> 2-Oxoglutarate. Oxalosuccinate <=> 2-Oxoglutarate + CO2 (R00268, EC 1.1.1.42). Catalysed by isocitrate dehydrogenase: OY17_16390.
* 2-Oxoglutarate <=> L-Glutamate. L-Glutamate + NADP+ + H2O <=> 2-Oxoglutarate + Ammonia + NADPH + H+ (R00248, EC 1.4.1.13). Catalysed by glutamate synthase (NADPH) large chain: OY17_12445; glutamate synthase (NADPH) small chain: OY17_12440.
* 5-Aminopentanoate <=> 5-Oxopentanoate. 5-Aminopentanoate + 2-Oxoglutarate <=> 5-Oxopentanoate + L-Glutamate (R02274, EC 2.6.1.48). Catalysed by 4-aminobutyrate aminotransferase / (S)-3-amino-2-methylpropionate transaminase / 5-aminovalerate transaminase: OY17_04725.
* 5-Oxopentanoate <=> Glutarate. 5-Oxopentanoate + NAD+ + H2O <=> Glutarate + NADH + H+ (R02401, EC 1.2.1.20). Catalysed by succinate-semialdehyde dehydrogenase / glutarate-semialdehyde dehydrogenase: gabD (OY17_04730).
* L-Lysine <=> D-Lysine (R00460, EC 5.1.1.10). Catalysed by amino-acid racemase: OY17_05340.
* Glycine <=> L-Serine. 5,10-Methylenetetrahydrofolate + Glycine + H2O <=> Tetrahydrofolate + L-Serine (R00945, EC 2.1.2.1). Catalysed by glycine hydroxymethyltransferase: OY17_00705.
* Hydroxypyruvate <=> D-Glycerate. D-Glycerate + NAD+ <=> Hydroxypyruvate + NADH + H+ (R01388, EC 1.1.1.81). Catalysed by glyoxylate/hydroxypyruvate/2-ketogluconate reductase: OY17_19260.
* D-Glycerate <=> 2-Phospho-D-glycerate. D-Glycerate + ATP <=> 2-Phospho-D-glycerate + ADP (R08572, EC 2.7.1.165). Catalysed by glycerate 2-kinase: OY17_02830.
* 2-Phospho-D-glycerate <=> Phosphoenolpyruvate. 2-Phospho-D-glycerate <=> Phosphoenolpyruvate + H2O (R00658, EC 4.2.1.11). Catalysed by enolase 1/2/3: eno (OY17_18895).
* (3S)-3-Hydroxyadipyl-CoA <=> 3-Oxoadipyl-CoA. (3S)-3-Hydroxyadipyl-CoA + NAD+ <=> 3-Oxoadipyl-CoA + NADH + H+ (R06941, EC 1.1.1.157). Catalysed by 3-hydroxybutyryl-CoA dehydrogenase: OY17_14490.
* 3-Oxoadipyl-CoA <=> Succinyl-CoA. Succinyl-CoA + Acetyl-CoA <=> CoA + 3-Oxoadipyl-CoA (R00829, EC 2.3.1.16). Catalysed by acetyl-CoA acyltransferase: OY17_18295.
* Acetate <=> Acetyl-CoA. ATP + Acetate + CoA <=> AMP + Diphosphate + Acetyl-CoA (R00235, EC 6.2.1.1). Catalysed by acetyl-CoA synthetase: OY17_16565, OY17_16720.
* 10-Formyltetrahydrofolate <=> 5,10-Methenyltetrahydrofolate. 5,10-Methenyltetrahydrofolate + H2O <=> 10-Formyltetrahydrofolate + H+ (R01655, EC 3.5.4.9). Catalysed by methylenetetrahydrofolate dehydrogenase (NADP+) / methenyltetrahydrofolate cyclohydrolase: OY17_14595.
* 5,10-Methenyltetrahydrofolate <=> 5,10-Methylenetetrahydrofolate. 5,10-Methylenetetrahydrofolate + NADP+ <=> 5,10-Methenyltetrahydrofolate + NADPH (R01220, EC 1.5.1.5). Catalysed by methylenetetrahydrofolate dehydrogenase (NADP+) / methenyltetrahydrofolate cyclohydrolase: OY17_14595.
* 5,10-Methylenetetrahydrofolate <=> 5-Methyltetrahydrofolate. 5-Methyltetrahydrofolate + NAD+ <=> 5,10-Methylenetetrahydrofolate + NADH + H+ (R07168, EC 1.5.1.54). Catalysed by methionine synthase / methylenetetrahydrofolate reductase (NADH): OY17_08210.
* (2R)-3-Sulfolactate <=> 3-Sulfopyruvate. (2R)-3-Sulfolactate + NAD+ <=> 3-Sulfopyruvate + NADH + H+ (R07136, EC 1.1.1.37). Catalysed by malate dehydrogenase: OY17_16385.
* L-Aspartate <=> 4-Phospho-L-aspartate. ATP + L-Aspartate <=> ADP + 4-Phospho-L-aspartate (R00480, EC 2.7.2.4). Catalysed by aspartate kinase: OY17_04670, OY17_11380, OY17_16075.
* 4-Phospho-L-aspartate <=> L-Aspartate 4-semialdehyde. L-Aspartate 4-semialdehyde + Orthophosphate + NADP+ <=> 4-Phospho-L-aspartate + NADPH + H+ (R02291, EC 1.2.1.11). Catalysed by aspartate-semialdehyde dehydrogenase: OY17_11375.
* L-Ribulose 5-phosphate <=> D-Xylulose 5-phosphate (R05850, EC 5.1.3.4). Catalysed by L-ribulose-5-phosphate 4-epimerase: araD (OY17_16225).
* 3-Oxopropanoate <=> Acetyl-CoA. 3-Oxopropanoate + CoA + NAD+ <=> Acetyl-CoA + CO2 + NADH + H+ (R00705, EC 1.2.1.18, 1.2.1.27). Catalysed by malonate-semialdehyde dehydrogenase (acetylating) / methylmalonate-semialdehyde dehydrogenase: OY17_02065.
* 3-Oxopropanoate <=> Acetyl-CoA. 3-Oxopropanoate + CoA + NADP+ <=> Acetyl-CoA + CO2 + NADPH + H+ (R00706, EC 1.2.1.18). Catalysed by malonate-semialdehyde dehydrogenase (acetylating) / methylmalonate-semialdehyde dehydrogenase: OY17_02065.
* Oxaloacetate <=> Phosphoenolpyruvate. ATP + Oxaloacetate <=> ADP + Phosphoenolpyruvate + CO2 (R00341, EC 4.1.1.49). Catalysed by phosphoenolpyruvate carboxykinase (ATP): OY17_17090.
* Nitrate <=> Nitrite. Nitrate + Hydroquinone <=> Nitrite + Quinone + H2O (R09497, EC 1.7.5.1). Catalysed by nitrate reductase / nitrite oxidoreductase, alpha subunit: narZ; nitrate reductase / nitrite oxidoreductase, beta subunit: narH; nitrate reductase gamma subunit: OY17_00875.
* Acetaldehyde <=> Acetate. Acetaldehyde + NAD+ + H2O <=> Acetate + NADH + H+ (R00710, EC 1.2.1.3). Catalysed by aldehyde dehydrogenase (NAD+): OY17_02120, OY17_12660, OY17_16620.
* Glycolate <=> Glyoxylate. Glycolate + NADP+ <=> Glyoxylate + NADPH + H+ (R00465, EC 1.1.1.79). Catalysed by glyoxylate/hydroxypyruvate/2-ketogluconate reductase: OY17_19260.
* Glycolate <=> Glyoxylate. Glycolate + Oxygen <=> Glyoxylate + Hydrogen peroxide (R00475, EC 1.1.3.15). Catalysed by glycolate dehydrogenase FAD-linked subunit: OY17_16180; glycolate dehydrogenase iron-sulfur subunit: OY17_16185.
* Glycolate <=> Glyoxylate. Glycolate + Acceptor <=> Glyoxylate + Reduced acceptor (R00476, EC 1.1.99.14). Catalysed by glycolate dehydrogenase FAD-linked subunit: OY17_16180; glycolate dehydrogenase iron-sulfur subunit: OY17_16185.
* Pyruvate <=> Phosphoenolpyruvate. ATP + Pyruvate <=> ADP + Phosphoenolpyruvate (R00200, EC 2.7.1.40). Catalysed by pyruvate kinase: OY17_16430.
* Phosphoenolpyruvate <=> 3-Phosphonopyruvate (R00661, EC 5.4.2.9). Catalysed by phosphoenolpyruvate phosphomutase: OY17_06005.
* Pyruvate <=> Acetyl-CoA. Pyruvate + CoA + NAD+ <=> Acetyl-CoA + CO2 + NADH + H+ (R00209, EC 1.2.1.104). Catalysed by pyruvate dehydrogenase E1 component subunit alpha: OY17_10310; pyruvate dehydrogenase E1 component subunit beta: OY17_10315; dihydrolipoyl dehydrogenase: acoL (OY17_06815), OY17_10325, OY17_14440; pyruvate dehydrogenase E2 component (dihydrolipoyllysine-residue acetyltransferase): OY17_06810, OY17_10320.
* Succinate semialdehyde <=> Succinate. Succinate semialdehyde + NAD+ + H2O <=> Succinate + NADH + H+ (R00713, EC 1.2.1.16). Catalysed by succinate-semialdehyde dehydrogenase / glutarate-semialdehyde dehydrogenase: gabD.
